AGORA2 Acinetobacter baumannii IS 251: Fatty acid synthesis (part 1 of 2)
Organism: Acinetobacter baumannii IS 251
131 reactions and 28 genes.

- 10-methyl-trans-undec-2-enoyl-ACP + proton + Nicotinamide adenine dinucleotide - reduced → 10-methyl-undecanoyl-ACP + Nicotinamide adenine dinucleotide in the cytosol. 10-methyl-trans-undec-2-enoyl-ACPNAD+ oxidoreductase (A-specific) (EC 1.3.1.9), encoded by ACINIS251_RS23190.
- 10-methyl-undecanoyl-ACP + proton + Malonyl-[acyl-carrier protein] → 12-methyl-3-oxo-tridecanoyl-ACP + acyl carrier protein + Carbon dioxide in the cytosol. 10-methyl-undecanoyl-ACPmalonyl-[acyl-carrier-protein] C-acyltransferase (decarboxylating) (EC 2.3.1.41), encoded by ACINIS251_RS18455 and unknown gene.
- 12-methyl-3-oxo-tridecanoyl-ACP + proton + Nicotinamide adenine dinucleotide phosphate - reduced ⇌ 12-methyl-3-hydroxy-tridecanoyl-ACP + Nicotinamide adenine dinucleotide phosphate in the cytosol. 12-methyl-3-oxo-tridecanoyl-ACPNADP+ oxidoreductase (EC 1.1.1.100), encoded by ACINIS251_RS21345 or ACINIS251_RS08830 or ACINIS251_RS07100 or ACINIS251_RS23445 or ACINIS251_RS20415 or ACINIS251_RS08765.
- acyl carrier protein + Carbon dioxide + Water + Myristoyl-ACP (n-C14:0ACP) + 2 Nicotinamide adenine dinucleotide phosphate → Dodecanoyl-ACP (n-C12:0ACP) + 3 proton + Malonyl-[acyl-carrier protein] + 2 Nicotinamide adenine dinucleotide phosphate - reduced in the cytosol. Fatty-acyl-ACP synthase (n-C14:0ACP), reversed, no gene assigned.
- Dodecanoyl-ACP (n-C12:0ACP) + proton + Malonyl-[acyl-carrier protein] → 3-Oxotetradecanoyl-[acyl-carrier protein] + acyl carrier protein + Carbon dioxide in the cytosol. 3-oxoacyl-[acyl-carrier-protein] synthase (n-C14:0) (EC 2.3.1.41), encoded by (unknown gene and ACINIS251_RS18455) or ACINIS251_RS21140.
- 3-Oxotetradecanoyl-[acyl-carrier protein] + proton + Nicotinamide adenine dinucleotide phosphate - reduced ⇌ (R)-3-Hydroxytetradecanoyl-[acyl-carrier protein] + Nicotinamide adenine dinucleotide phosphate in the cytosol. 3-oxoacyl-[acyl-carrier-protein] reductase (n-C14:0) (EC 1.1.1.100), encoded by ACINIS251_RS23445 or ACINIS251_RS20415 or ACINIS251_RS08765 or ACINIS251_RS21345 or ACINIS251_RS08830 or ACINIS251_RS07100.
- (R)-3-Hydroxytetradecanoyl-[acyl-carrier protein] → Water + trans-Tetradec-2-enoyl-[acyl-carrier protein] in the cytosol. 3-hydroxyacyl-[acyl-carrier-protein] dehydratase (n-C14:0) (EC 4.2.1.59), no gene assigned.
- proton + Nicotinamide adenine dinucleotide - reduced + trans-Tetradec-2-enoyl-[acyl-carrier protein] → Myristoyl-ACP (n-C14:0ACP) + Nicotinamide adenine dinucleotide in the cytosol. enoyl-[acyl-carrier-protein] reductase (NADH) (n-C14:0) (EC 1.3.1.9), encoded by ACINIS251_RS23190.
- proton + Malonyl-[acyl-carrier protein] + Myristoyl-ACP (n-C14:0ACP) → 3-Oxohexadecanoyl-[acyl-carrier protein] + acyl carrier protein + Carbon dioxide in the cytosol. 3-oxoacyl-[acyl-carrier-protein] synthase (n-C16:0) (EC 2.3.1.41), encoded by (ACINIS251_RS18455 and unknown gene) or ACINIS251_RS21140.
- 3-Oxohexadecanoyl-[acyl-carrier protein] + proton + Nicotinamide adenine dinucleotide phosphate - reduced ⇌ R-3-hydroxypalmitoyl-[acyl-carrier protein] + Nicotinamide adenine dinucleotide phosphate in the cytosol. 3-oxoacyl-[acyl-carrier-protein] reductase (n-C16:0) (EC 1.1.1.100), encoded by ACINIS251_RS07100 or ACINIS251_RS08830 or ACINIS251_RS21345 or ACINIS251_RS08765 or ACINIS251_RS23445 or ACINIS251_RS20415.
- proton + Malonyl-[acyl-carrier protein] + Octanoyl-ACP (n-C8:0ACP) → 3-Oxodecanoyl-[acyl-carrier protein] + acyl carrier protein + Carbon dioxide in the cytosol. 3-oxoacyl-[acyl-carrier-protein] synthase (n-C10:0) (EC 2.3.1.41), encoded by (unknown gene and ACINIS251_RS18455) or ACINIS251_RS21140.
- 3-Oxodecanoyl-[acyl-carrier protein] + proton + Nicotinamide adenine dinucleotide phosphate - reduced ⇌ (R)-3-Hydroxydecanoyl-[acyl-carrier protein] + Nicotinamide adenine dinucleotide phosphate in the cytosol. 3-oxoacyl-[acyl-carrier-protein] reductase (n-C10:0) (EC 1.1.1.100), encoded by ACINIS251_RS08765 or ACINIS251_RS23445 or ACINIS251_RS20415 or ACINIS251_RS07100 or ACINIS251_RS08830 or ACINIS251_RS21345.
- (R)-3-Hydroxydecanoyl-[acyl-carrier protein] → Water + trans-Dec-2-enoyl-[acyl-carrier protein] in the cytosol. 3-hydroxyacyl-[acyl-carrier-protein] dehydratase (n-C10:0) (EC 4.2.1.59), no gene assigned.
- proton + Nicotinamide adenine dinucleotide - reduced + trans-Dec-2-enoyl-[acyl-carrier protein] → Decanoyl-ACP (n-C10:0ACP) + Nicotinamide adenine dinucleotide in the cytosol. enoyl-[acyl-carrier-protein] reductase (NADH) (n-C10:0) (EC 1.3.1.9), encoded by ACINIS251_RS23190.
- Decanoyl-ACP (n-C10:0ACP) + proton + Malonyl-[acyl-carrier protein] → 3-Oxododecanoyl-[acyl-carrier protein] + acyl carrier protein + Carbon dioxide in the cytosol. 3-oxoacyl-[acyl-carrier-protein] synthase (n-C12:0) (EC 2.3.1.41), encoded by (ACINIS251_RS18455 and unknown gene) or ACINIS251_RS21140.
- 3-Oxododecanoyl-[acyl-carrier protein] + proton + Nicotinamide adenine dinucleotide phosphate - reduced ⇌ (R)-3-Hydroxydodecanoyl-[acyl-carrier protein] + Nicotinamide adenine dinucleotide phosphate in the cytosol. 3-oxoacyl-[acyl-carrier-protein] reductase (n-C12:0) (EC 1.1.1.100), encoded by ACINIS251_RS23445 or ACINIS251_RS20415 or ACINIS251_RS08765 or ACINIS251_RS21345 or ACINIS251_RS08830 or ACINIS251_RS07100.
- (R)-3-Hydroxydodecanoyl-[acyl-carrier protein] → Water + trans-Dodec-2-enoyl-[acyl-carrier protein] in the cytosol. 3-hydroxyacyl-[acyl-carrier-protein] dehydratase (n-C12:0) (EC 4.2.1.59), no gene assigned.
- proton + Nicotinamide adenine dinucleotide - reduced + trans-Dodec-2-enoyl-[acyl-carrier protein] → Dodecanoyl-ACP (n-C12:0ACP) + Nicotinamide adenine dinucleotide in the cytosol. enoyl-[acyl-carrier-protein] reductase (NADH) (n-C12:0) (EC 1.3.1.9), encoded by ACINIS251_RS23190.
- 10-methyl-dodecanoyl-ACP + proton + Malonyl-[acyl-carrier protein] → 12-methyl-3-oxo-tetra-decanoyl-ACP + acyl carrier protein + Carbon dioxide in the cytosol. 10-methyl-dodecanoyl-ACPmalonyl-[acyl-carrier-protein] C-acyltransferase (decarboxylating) (EC 2.3.1.41), encoded by unknown gene and ACINIS251_RS18455.
- 12-methyl-3-oxo-tetra-decanoyl-ACP + proton + Nicotinamide adenine dinucleotide phosphate - reduced ⇌ 12-methyl-3-hydroxy-tetra-decanoyl-ACP + Nicotinamide adenine dinucleotide phosphate in the cytosol. 12-methyl-3-oxo-tetra-decanoyl-ACPNADP+ oxidoreductase (EC 1.1.1.100), encoded by ACINIS251_RS07100 or ACINIS251_RS08830 or ACINIS251_RS21345 or ACINIS251_RS08765 or ACINIS251_RS20415 or ACINIS251_RS23445.
- 12-methyl-3-hydroxy-tetra-decanoyl-ACP → 12-methyl-trans-tetra-dec-2-enoyl-ACP + Water in the cytosol. 12-methyl-3-hydroxy-tetra-decanoyl-ACP hydro-lyase (EC 4.2.1.59), no gene assigned.
- 12-methyl-trans-tetra-dec-2-enoyl-ACP + proton + Nicotinamide adenine dinucleotide - reduced → 12-methyl-tetra-decanoyl-ACP + Nicotinamide adenine dinucleotide in the cytosol. 12-methyl-trans-tetra-dec-2-enoyl-ACPNAD+ oxidoreductase (A-specific) (EC 1.3.1.9), encoded by ACINIS251_RS23190.
- 12-methyl-tetra-decanoyl-ACP + proton + Malonyl-[acyl-carrier protein] → 14-methyl-3-oxo-hexa-decanoyl-ACP + acyl carrier protein + Carbon dioxide in the cytosol. 12-methyl-tetra-decanoyl-ACPmalonyl-[acyl-carrier-protein] C-acyltransferase (decarboxylating) (EC 2.3.1.41), encoded by unknown gene and ACINIS251_RS18455.
- 14-methyl-3-oxo-hexa-decanoyl-ACP + proton + Nicotinamide adenine dinucleotide phosphate - reduced ⇌ 14-methyl-3-hydroxy-hexa-decanoyl-ACP + Nicotinamide adenine dinucleotide phosphate in the cytosol. 14-methyl-3-oxo-hexa-decanoyl-ACPNADP+ oxidoreductase (EC 1.1.1.100), encoded by ACINIS251_RS08765 or ACINIS251_RS20415 or ACINIS251_RS23445 or ACINIS251_RS07100 or ACINIS251_RS08830 or ACINIS251_RS21345.
- 14-methyl-3-hydroxy-hexa-decanoyl-ACP → 14-methyl-trans-hexa-dec-2-enoyl-ACP + Water in the cytosol. 14-methyl-3-hydroxy-hexa-decanoyl-ACP hydro-lyase (EC 4.2.1.59), no gene assigned.
- 14-methyl-trans-hexa-dec-2-enoyl-ACP + proton + Nicotinamide adenine dinucleotide - reduced → 14-methyl-hexa-decanoyl-ACP + Nicotinamide adenine dinucleotide in the cytosol. 14-methyl-trans-hexa-dec-2-enoyl-ACPNAD+ oxidoreductase (A-specific) (EC 1.3.1.9), encoded by ACINIS251_RS23190.
- 11-methyl-dodecanoyl-ACP + proton + Malonyl-[acyl-carrier protein] → 13-methyl-3-oxo-tetra-decanoyl-ACP + acyl carrier protein + Carbon dioxide in the cytosol. 11-methyl-dodecanoyl-ACPmalonyl-[acyl-carrier-protein] C-acyltransferase (decarboxylating) (EC 2.3.1.41), encoded by ACINIS251_RS18455 and unknown gene.
- 13-methyl-3-oxo-tetra-decanoyl-ACP + proton + Nicotinamide adenine dinucleotide phosphate - reduced ⇌ 13-methyl-3-hydroxy-tetra-decanoyl-ACP + Nicotinamide adenine dinucleotide phosphate in the cytosol. 13-methyl-3-oxo-tetra-decanoyl-ACPNADP+ oxidoreductase (EC 1.1.1.100), encoded by ACINIS251_RS08765 or ACINIS251_RS23445 or ACINIS251_RS20415 or ACINIS251_RS08830 or ACINIS251_RS07100 or ACINIS251_RS21345.
- 13-methyl-3-hydroxy-tetra-decanoyl-ACP → 13-methyl-trans-tetra-dec-2-enoyl-ACP + Water in the cytosol. 13-methyl-3-hydroxy-tetra-decanoyl-ACP hydro-lyase (EC 4.2.1.59), no gene assigned.
- 13-methyl-trans-tetra-dec-2-enoyl-ACP + proton + Nicotinamide adenine dinucleotide - reduced → 13-methyl-tetra-decanoyl-ACP + Nicotinamide adenine dinucleotide in the cytosol. 13-methyl-trans-tetra-dec-2-enoyl-ACPNAD+ oxidoreductase (A-specific) (EC 1.3.1.9), encoded by ACINIS251_RS23190.
- 13-methyl-tetra-decanoyl-ACP + proton + Malonyl-[acyl-carrier protein] → 15-methyl-3-oxo-hexa-decanoyl-ACP + acyl carrier protein + Carbon dioxide in the cytosol. 13-methyl-tetra-decanoyl-ACPmalonyl-[acyl-carrier-protein] C-acyltransferase (decarboxylating) (EC 2.3.1.41), encoded by ACINIS251_RS18455 and unknown gene.
- 15-methyl-3-oxo-hexa-decanoyl-ACP + proton + Nicotinamide adenine dinucleotide phosphate - reduced ⇌ 15-methyl-3-hydroxy-hexa-decanoyl-ACP + Nicotinamide adenine dinucleotide phosphate in the cytosol. 15-methyl-3-oxo-hexa-decanoyl-ACPNADP+ oxidoreductase (EC 1.1.1.100), encoded by ACINIS251_RS08830 or ACINIS251_RS07100 or ACINIS251_RS21345 or ACINIS251_RS08765 or ACINIS251_RS20415 or ACINIS251_RS23445.
- 15-methyl-3-hydroxy-hexa-decanoyl-ACP → 15-methyl-trans-hexa-dec-2-enoyl-ACP + Water in the cytosol. 15-methyl-3-hydroxy-hexa-decanoyl-ACP hydro-lyase (EC 4.2.1.59), no gene assigned.
- 15-methyl-trans-hexa-dec-2-enoyl-ACP + proton + Nicotinamide adenine dinucleotide - reduced → 15-methyl-hexa-decanoyl-ACP + Nicotinamide adenine dinucleotide in the cytosol. 15-methyl-trans-hexa-dec-2-enoyl-ACPNAD+ oxidoreductase (A-specific) (EC 1.3.1.9), encoded by ACINIS251_RS23190.
- 12-methyl-tridecanoyl-ACP + proton + Malonyl-[acyl-carrier protein] → 14-methyl-3-oxo-pentadecanoyl-ACP + acyl carrier protein + Carbon dioxide in the cytosol. 12-methyl-tridecanoyl-ACPmalonyl-[acyl-carrier-protein] C-acyltransferase (decarboxylating) (EC 2.3.1.41), encoded by unknown gene and ACINIS251_RS18455.
- 14-methyl-3-oxo-pentadecanoyl-ACP + proton + Nicotinamide adenine dinucleotide phosphate - reduced ⇌ 14-methyl-3-hydroxy-pentadecanoyl-ACP + Nicotinamide adenine dinucleotide phosphate in the cytosol. 14-methyl-3-oxo-pentadecanoyl-ACPNADP+ oxidoreductase (EC 1.1.1.100), encoded by ACINIS251_RS08765 or ACINIS251_RS20415 or ACINIS251_RS23445 or ACINIS251_RS07100 or ACINIS251_RS08830 or ACINIS251_RS21345.
- proton + Malonyl-[acyl-carrier protein] + Palmitoyl-ACP (n-C16:0ACP) → 3-Oxooctadecanoyl-[acyl-carrier protein] + acyl carrier protein + Carbon dioxide in the cytosol. 3-oxoacyl-[acyl-carrier-protein] synthase (n-C18:0) (EC 2.3.1.41), encoded by unknown gene and ACINIS251_RS18455.
- 3-Oxooctadecanoyl-[acyl-carrier protein] + proton + Nicotinamide adenine dinucleotide phosphate - reduced ⇌ (R)-3-Hydroxyoctadecanoyl-[acyl-carrier protein] + Nicotinamide adenine dinucleotide phosphate in the cytosol. 3-oxoacyl-[acyl-carrier-protein] reductase (n-C18:0) (EC 1.1.1.100), encoded by ACINIS251_RS08765 or ACINIS251_RS23445 or ACINIS251_RS20415 or ACINIS251_RS07100 or ACINIS251_RS08830 or ACINIS251_RS21345.
- (R)-3-Hydroxyoctadecanoyl-[acyl-carrier protein] → Water + trans-octadec-2-enoyl-[acyl-carrier protein] in the cytosol. 3-hydroxyacyl-[acyl-carrier-protein] dehydratase (n-C18:0) (EC 4.2.1.59), no gene assigned.
- proton + Nicotinamide adenine dinucleotide - reduced + trans-octadec-2-enoyl-[acyl-carrier protein] → Nicotinamide adenine dinucleotide + Octadecanoyl-ACP (n-C18:0ACP) in the cytosol. enoyl-[acyl-carrier-protein] reductase (NADH) (n-C18:0) (EC 1.3.1.9), encoded by ACINIS251_RS23190.
- 2-methylpropionyl-ACP,isobutyryl-ACP + proton + Malonyl-[acyl-carrier protein] → 4-methyl-3-oxo-pentanoyl-ACP + acyl carrier protein + Carbon dioxide in the cytosol. 2-methylpropionyl-ACPmalonyl-[acyl-carrier-protein] C-acyltransferase (decarboxylating) (EC 2.3.1.41), encoded by unknown gene and ACINIS251_RS18455.
- 4-methyl-3-oxo-pentanoyl-ACP + proton + Nicotinamide adenine dinucleotide phosphate - reduced ⇌ 4-methyl-3-hydroxy-pentanoyl-ACP + Nicotinamide adenine dinucleotide phosphate in the cytosol. 4-methyl-3-oxo-pentanoyl-ACPNADP+ oxidoreductase (EC 1.1.1.100), encoded by ACINIS251_RS08765 or ACINIS251_RS20415 or ACINIS251_RS23445 or ACINIS251_RS08830 or ACINIS251_RS07100 or ACINIS251_RS21345.
- 3-methylbutanoyl-ACP,isovaleryl-ACP + proton + Malonyl-[acyl-carrier protein] → 5-methyl-3-oxo-hexanoyl-ACP + acyl carrier protein + Carbon dioxide in the cytosol. 3-methylbutanoyl-ACPmalonyl-[acyl-carrier-protein] C-acyltransferase (decarboxylating) (EC 2.3.1.41), encoded by ACINIS251_RS18455 and unknown gene.
- 5-methyl-3-oxo-hexanoyl-ACP + proton + Nicotinamide adenine dinucleotide phosphate - reduced ⇌ 5-methyl-3-hydroxy-hexanoyl-ACP + Nicotinamide adenine dinucleotide phosphate in the cytosol. 5-methyl-3-oxo-hexanoyl-ACPNADP+ oxidoreductase (EC 1.1.1.100), encoded by ACINIS251_RS23445 or ACINIS251_RS20415 or ACINIS251_RS08765 or ACINIS251_RS21345 or ACINIS251_RS08830 or ACINIS251_RS07100.
- 5-methyl-3-hydroxy-hexanoyl-ACP → 5-methyl-trans-hex-2-enoyl-ACP + Water in the cytosol. 5-methyl-3-hydroxy-hexanoyl-ACP hydro-lyase (EC 4.2.1.59), no gene assigned.
- 5-methyl-trans-hex-2-enoyl-ACP + proton + Nicotinamide adenine dinucleotide - reduced → 5-methyl-hexanoyl-ACP + Nicotinamide adenine dinucleotide in the cytosol. 5-methyl-trans-hex-2-enoyl-ACPNAD+ oxidoreductase (A-specific) (EC 1.3.1.9), encoded by ACINIS251_RS23190.
- 5-methyl-hexanoyl-ACP + proton + Malonyl-[acyl-carrier protein] → 7-methyl-3-oxo-octanoyl-ACP + acyl carrier protein + Carbon dioxide in the cytosol. 5-methyl-hexanoyl-ACPmalonyl-[acyl-carrier-protein] C-acyltransferase (decarboxylating) (EC 2.3.1.41), encoded by unknown gene and ACINIS251_RS18455.
- 7-methyl-3-oxo-octanoyl-ACP + proton + Nicotinamide adenine dinucleotide phosphate - reduced ⇌ 7-methyl-3-hydroxy-octanoyl-ACP + Nicotinamide adenine dinucleotide phosphate in the cytosol. 7-methyl-3-oxo-octanoyl-ACPNADP+ oxidoreductase (EC 1.1.1.100), encoded by ACINIS251_RS07100 or ACINIS251_RS08830 or ACINIS251_RS21345 or ACINIS251_RS08765 or ACINIS251_RS23445 or ACINIS251_RS20415.
- 7-methyl-3-hydroxy-octanoyl-ACP → 7-methyl-trans-oct-2-enoyl-ACP + Water in the cytosol. 7-methyl-3-hydroxy-octanoyl-ACP hydro-lyase (EC 4.2.1.59), no gene assigned.
- 7-methyl-trans-oct-2-enoyl-ACP + proton + Nicotinamide adenine dinucleotide - reduced → 7-methyl-octanoyl-ACP + Nicotinamide adenine dinucleotide in the cytosol. 7-methyl-trans-oct-2-enoyl-ACPNAD+ oxidoreductase (A-specific) (EC 1.3.1.9), encoded by ACINIS251_RS23190.
- 7-methyl-octanoyl-ACP + proton + Malonyl-[acyl-carrier protein] → 9-methyl-3-oxo-decanoyl-ACP + acyl carrier protein + Carbon dioxide in the cytosol. 7-methyl-octanoyl-ACPmalonyl-[acyl-carrier-protein] C-acyltransferase (decarboxylating) (EC 2.3.1.41), encoded by unknown gene and ACINIS251_RS18455.
- 9-methyl-3-oxo-decanoyl-ACP + proton + Nicotinamide adenine dinucleotide phosphate - reduced ⇌ 9-methyl-3-hydroxy-decanoyl-ACP + Nicotinamide adenine dinucleotide phosphate in the cytosol. 9-methyl-3-oxo-decanoyl-ACPNADP+ oxidoreductase (EC 1.1.1.100), encoded by ACINIS251_RS23445 or ACINIS251_RS20415 or ACINIS251_RS08765 or ACINIS251_RS21345 or ACINIS251_RS07100 or ACINIS251_RS08830.
- 9-methyl-3-hydroxy-decanoyl-ACP → 9-methyl-trans-dec-2-enoyl-ACP + Water in the cytosol. 9-methyl-3-hydroxy-decanoyl-ACP hydro-lyase (EC 4.2.1.59), no gene assigned.
- 9-methyl-trans-dec-2-enoyl-ACP + proton + Nicotinamide adenine dinucleotide - reduced → 9-methyl-decanoyl-ACP + Nicotinamide adenine dinucleotide in the cytosol. 9-methyl-trans-dec-2-enoyl-ACPNAD+ oxidoreductase (A-specific) (EC 1.3.1.9), encoded by ACINIS251_RS23190.
- 9-methyl-decanoyl-ACP + proton + Malonyl-[acyl-carrier protein] → 11-methyl-3-oxo-dodecanoyl-ACP + acyl carrier protein + Carbon dioxide in the cytosol. 9-methyl-decanoyl-ACPmalonyl-[acyl-carrier-protein] C-acyltransferase (decarboxylating) (EC 2.3.1.41), encoded by unknown gene and ACINIS251_RS18455.
- 11-methyl-3-oxo-dodecanoyl-ACP + proton + Nicotinamide adenine dinucleotide phosphate - reduced ⇌ 11-methyl-3-hydroxy-dodecanoyl-ACP + Nicotinamide adenine dinucleotide phosphate in the cytosol. 11-methyl-3-oxo-dodecanoyl-ACPNADP+ oxidoreductase (EC 1.1.1.100), encoded by ACINIS251_RS21345 or ACINIS251_RS07100 or ACINIS251_RS08830 or ACINIS251_RS23445 or ACINIS251_RS20415 or ACINIS251_RS08765.
- 11-methyl-3-hydroxy-dodecanoyl-ACP → 11-methyl-trans-dodec-2-enoyl-ACP + Water in the cytosol. 11-methyl-3-hydroxy-dodecanoyl-ACP hydro-lyase (EC 4.2.1.59), no gene assigned.
- 11-methyl-trans-dodec-2-enoyl-ACP + proton + Nicotinamide adenine dinucleotide - reduced → 11-methyl-dodecanoyl-ACP + Nicotinamide adenine dinucleotide in the cytosol. 11-methyl-trans-dodec-2-enoyl-ACPNAD+ oxidoreductase (A-specific) (EC 1.3.1.9), encoded by ACINIS251_RS23190.
- 2-methylbutanoyl-ACP,2-methylbutyryl-ACP + proton + Malonyl-[acyl-carrier protein] → 4-methyl-3-oxo-hexanoyl-ACP + acyl carrier protein + Carbon dioxide in the cytosol. 4-methyl-3-oxo-hexanoyl-ACPmalonyl-[acyl-carrier-protein] C-acyltransferase (decarboxylating) (EC 2.3.1.41), encoded by unknown gene and ACINIS251_RS18455.
- 4-methyl-3-oxo-hexanoyl-ACP + proton + Nicotinamide adenine dinucleotide phosphate - reduced ⇌ 4-methyl-3-hydroxy-hexanoyl-ACP + Nicotinamide adenine dinucleotide phosphate in the cytosol. 4-methyl-3-oxo-hexanoyl-ACPNADP+ oxidoreductase (EC 1.1.1.100), encoded by ACINIS251_RS08765 or ACINIS251_RS20415 or ACINIS251_RS23445 or ACINIS251_RS08830 or ACINIS251_RS07100 or ACINIS251_RS21345.
- 4-methyl-3-hydroxy-hexanoyl-ACP → 4-methyl-trans-hex-2-enoyl-ACP + Water in the cytosol. 4-methyl-3-hydroxy-hexanoyl-ACP hydro-lyase (EC 4.2.1.59), no gene assigned.
- 4-methyl-trans-hex-2-enoyl-ACP + proton + Nicotinamide adenine dinucleotide - reduced → 4-methyl-hexanoyl-ACP + Nicotinamide adenine dinucleotide in the cytosol. 4-methyl-trans-hex-2-enoyl-ACPNAD+ oxidoreductase (A-specific) (EC 1.3.1.9), encoded by ACINIS251_RS23190.
- 4-methyl-hexanoyl-ACP + proton + Malonyl-[acyl-carrier protein] → 6-methyl-3-oxo-octanoyl-ACP + acyl carrier protein + Carbon dioxide in the cytosol. 4-methyl-hexanoyl-ACPmalonyl-[acyl-carrier-protein] C-acyltransferase (decarboxylating) (EC 2.3.1.41), encoded by ACINIS251_RS18455 and unknown gene.
- 6-methyl-3-oxo-octanoyl-ACP + proton + Nicotinamide adenine dinucleotide phosphate - reduced ⇌ 6-methyl-3-hydroxy-octanoyl-ACP + Nicotinamide adenine dinucleotide phosphate in the cytosol. 6-methyl-3-oxo-octanoyl-ACPNADP+ oxidoreductase (EC 1.1.1.100), encoded by ACINIS251_RS08830 or ACINIS251_RS07100 or ACINIS251_RS21345 or ACINIS251_RS08765 or ACINIS251_RS20415 or ACINIS251_RS23445.
- 6-methyl-3-hydroxy-octanoyl-ACP → 6-methyl-trans-oct-2-enoyl-ACP + Water in the cytosol. 6-methyl-3-hydroxy-octanoyl-ACP hydro-lyase (EC 4.2.1.59), no gene assigned.
- 6-methyl-trans-oct-2-enoyl-ACP + proton + Nicotinamide adenine dinucleotide - reduced → 6-methyl-octanoyl-ACP + Nicotinamide adenine dinucleotide in the cytosol. 6-methyl-trans-oct-2-enoyl-ACPNAD+ oxidoreductase (A-specific) (EC 1.3.1.9), encoded by ACINIS251_RS23190.